Gut microbiome atlas model msp_0299: alpha-Linolenic acid metabolism
Organism: [Eubacterium] ramulus (metagenomic species pangenome msp_0299)
6 reactions.
The model file names no subsystems; reactions are grouped by the subsystem or pathway that their identifiers have in BiGG, VMH, KEGG or MetaCyc, so a group may be only a fragment of its pathway.

reaction | equation | compartment | EC | gene rule | PMID
rxn07679 | H2O + trans-2-Enoyl-OPC8-CoA -> 3-Hydroxy-OPC8-CoA | cytosol | 4.2.1.17, 4.2.1.74 | - | -
rxn07681 | CoA + 3-Oxo-OPC8-CoA -> Acetyl-CoA + OPC6-CoA | cytosol | 2.3.1.16 | - | -
rxn07683 | H2O + trans-2-Enoyl-OPC6-CoA -> 3-Hydroxy-OPC6-CoA | cytosol | 4.2.1.17, 4.2.1.74 | - | -
rxn07685 | CoA + 3-Oxo-OPC6-CoA -> Acetyl-CoA + OPC4-CoA | cytosol | 2.3.1.16 | - | -
rxn07687 | H2O + trans-2-Enoyl-OPC4-CoA -> 3-Hydroxy-OPC4-CoA | cytosol | 4.2.1.17, 4.2.1.74 | - | -
rxn07689 | CoA + 3-Oxo-OPC4-CoA -> Acetyl-CoA + (+)-7-Isojasmonic acid CoA | cytosol | 2.3.1.16 | - | -